One subsystem of C_beijerinckii_791 (DriesClose/Validation-PaRMMoSaHN), a genome-scale metabolic model of an organism or community that the file does not name: 6 reactions and 2 genes.

- CTP + Phosphocholine <=> PPi + CDPcholine in the cytosol. CTP:choline-phosphate cytidylyltransferase (EC 2.7.7.15), encoded by HFBJIN_23835. KEGG R01890; MetaNetX MNXR96686.
- CDPcholine + 1,2-Diacyl-sn-glycerol => H+ + CMP + Lecithin in the cytosol. CDP-choline:1,2-diacyl-sn-glycerol cholinephosphotransferase (EC 2.7.8.2, 2.7.8.16), encoded by HFBJIN_07560. KEGG R01321; MetaNetX MNXR106923.
- CDPcholine + 1-Alkyl-2-acetyl-sn-glycerol <=> H+ + CMP + 2-Acetyl-1-alkyl-sn-glycero-3-phosphocholine in the cytosol. CDP-choline:1-alkyl-2-acetylglycerol cholinephosphotransferase (EC 2.7.8.2, 2.7.8.16), encoded by HFBJIN_07560. KEGG R04321; MetaNetX MNXR108810.
- CDPcholine + 1-Alkyl-2-acylglycerol <=> H+ + CMP + 1-Radyl-2-acyl-sn-glycero-3-phosphocholine in the cytosol. rxn07266 (EC 2.7.8.2, 2.7.8.16), encoded by HFBJIN_07560. MetaNetX MNXR95531.
- CTP + 2-Trimethylaminoethylphosphonate <=> PPi + CMP-2-trimethylaminoethylphosphonate in the cytosol. CTP:choline-phosphate cytidylyltransferase (EC 2.7.7.15), encoded by HFBJIN_23835. KEGG R02590; MetaNetX MNXR107600.
- CMP-2-trimethylaminoethylphosphonate + 1,2-Diacyl-sn-glycerol <=> H+ + CMP + Diacylglyceryl-2-trimethylaminoethylphosphonate in the cytosol. CMP-N-trimethyl-2-aminoethylphosphonate:1,2-diacylglycerol cholinephosphotransferase (EC 2.7.8.2, 2.7.8.16), encoded by HFBJIN_07560. KEGG R04922; MetaNetX MNXR109221.

Genes: HFBJIN_23835, HFBJIN_07560

Subsystem: phosphatidylcholine biosynthesis II